# Cyanoamino acid metabolism - Alteromonas sp. B31-7
KEGG pathway altb00460
Organism: Alteromonas sp. B31-7 (Prokaryotes > Bacteria > other Gammaproteobacteria > Alteromonas)
Derived from the reference map by orthology, which does not show that the pathway is active here.
Only part of this genome's gene assignments is listed here.
Class: Metabolism > Metabolism of other amino acids

## Reactions
* L-Asparagine => L-Aspartate. L-Asparagine + H2O <=> L-Aspartate + Ammonia (R00485, EC 3.5.1.1). Catalysed by L-asparaginase: ansA (IUA53_08555).
* 3-Cyano-L-alanine => gamma-Glutamyl-beta-cyanoalanine. 3-Cyano-L-alanine + L-Glutamate <=> gamma-Glutamyl-beta-cyanoalanine + H2O (R03970, EC 2.3.2.2). Catalysed by gamma-glutamyltranspeptidase / glutathione hydrolase: ggt (IUA53_10610), ggt (IUA53_17555), ggt (IUA53_18065).
* 3-Aminopropiononitrile => gamma-Glutamyl-beta-aminopropiononitrile. 3-Aminopropiononitrile + L-Glutamate <=> gamma-Glutamyl-beta-aminopropiononitrile + H2O (R03971, EC 2.3.2.2). Catalysed by gamma-glutamyltranspeptidase / glutathione hydrolase: ggt.
* Dhurrin => (S)-4-Hydroxymandelonitrile. Dhurrin + H2O <=> (S)-4-Hydroxymandelonitrile + beta-D-Glucose (R10035, EC 3.2.1.21). Catalysed by beta-glucosidase: IUA53_18695; beta-glucosidase: IUA53_18640.
* Prunasin => Mandelonitrile. Prunasin + H2O <=> Mandelonitrile + D-Glucose (R02558, EC 3.2.1.21). Catalysed by beta-glucosidase: IUA53_18695; beta-glucosidase: IUA53_18640.
* Amygdalin => Prunasin. Prunasin + D-Glucose <=> Amygdalin + H2O (R02985, EC 3.2.1.21). Catalysed by beta-glucosidase: IUA53_18695; beta-glucosidase: IUA53_18640.
* Lotaustralin => (2R)-2-Hydroxy-2-methylbutanenitrile. Lotaustralin + H2O <=> (2R)-2-Hydroxy-2-methylbutanenitrile + beta-D-Glucose (R10039, EC 3.2.1.21). Catalysed by beta-glucosidase: IUA53_18695; beta-glucosidase: IUA53_18640.
* Linamarin => Acetone cyanohydrin. Linamarin + H2O <=> Acetone cyanohydrin + beta-D-Glucose (R10040, EC 3.2.1.21). Catalysed by beta-glucosidase: IUA53_18695; beta-glucosidase: IUA53_18640.
